Citric Acid Cycle in an organism or community that the file does not name
Subsystem of CL_bin_4_pep (JianfengLiu1/Biohydrogen_GEMs_iMeta), a genome-scale metabolic model of an organism or community that the file does not name. It holds 8 reactions and 7 genes.
The model file names no subsystems; reactions are grouped by the subsystem or pathway that their identifiers have in BiGG, VMH, KEGG or MetaCyc, so a group may be only a fragment of its pathway.

1. Citrate synthase (CS), EC 2.3.3.1, 2.3.3.16, 2.3.3.3
   Acetyl-CoA + H2O + Oxaloacetate -> Citrate + Coenzyme A + H+  (cytosol)
   Genes: CL_bin_4_GM001698

2. Aconitate hydratase (ACONT), EC 4.2.1.3
   Citrate <-> Isocitrate  (cytosol)
   Genes: CL_bin_4_GM001699

3. Aconitase (half-reaction B, Isocitrate hydro-lyase) (ACONTb), EC 4.2.1.3
   Cis-Aconitate + H2O <-> Isocitrate  (cytosol)
   Genes: CL_bin_4_GM001699

4. Isocitrate dehydrogenase (NADP) (ICDHyr), EC 1.1.1.42
   Isocitrate + Nicotinamide adenine dinucleotide phosphate <-> 2-Oxoglutarate + CO2 + Nicotinamide adenine dinucleotide phosphate - reduced  (cytosol)
   Genes: CL_bin_4_GM001945

5. 2-Oxogluterate dehydrogenase (AKGDH), EC 1.2.1.52, 1.2.4.2, 1.8.1.4, 2.3.1.61
   2-Oxoglutarate + Coenzyme A + Nicotinamide adenine dinucleotide -> CO2 + Nicotinamide adenine dinucleotide - reduced + Succinyl-CoA  (cytosol)
   Genes: CL_bin_4_GM001861

6. Aconitase (half-reaction A, Citrate hydro-lyase) (ACONTa), EC 4.2.1.3
   Citrate <-> Cis-Aconitate + H2O  (cytosol)
   Genes: CL_bin_4_GM001699

7. Fumarase (FUM), EC 4.2.1.2
   Fumarate + H2O <-> L-Malate  (cytosol)
   Genes: CL_bin_4_GM000538 or (CL_bin_4_GM000538 and CL_bin_4_GM000539)

8. Succinate dehydrogenase (SUCD1), EC 1.3.5.1
   Flavin adenine dinucleotide reduced + Fumarate -> Flavin adenine dinucleotide oxidized + Succinate  (cytosol)
   Genes: CL_bin_4_GM000285

Genes: CL_bin_4_GM001699, CL_bin_4_GM001861, CL_bin_4_GM001698, CL_bin_4_GM000538, CL_bin_4_GM000539, CL_bin_4_GM001945, CL_bin_4_GM000285